Tyrosine metabolism in Acinetobacter sp OIFC021
Subsystem of AGORA2 Acinetobacter sp OIFC021, a genome-scale metabolic model of Acinetobacter sp OIFC021, version 2.01. It holds 8 reactions and 15 genes.

- 5-Carboxymethyl-2-hydroxymuconate ⇌ 5-Carboxy-2-oxohept-3-enedioate in the cytosol. 5 carboxymethyl 2 hydroxymuconate delta isomerase (EC 5.3.3.10), encoded by ACIN5021_RS07675. MetaNetX MNXR81415.
- L-Arogenate + Nicotinamide adenine dinucleotide ⇌ Carbon dioxide + Nicotinamide adenine dinucleotide - reduced + L-tyrosine in the cytosol. Arogenate dehydrogenase (NAD+) (EC 1.3.1.43), encoded by 903928.3.615_23.peg. MetaNetX MNXR7251.
- 2-Oxoglutarate + L-tyrosine ⇌ 3-(4-hydroxyphenyl)pyruvate + L-glutamate in the cytosol. Tyrosine Transaminase (EC 2.6.1.1, 2.6.1.5, 2.6.1.57, 2.6.1.9), encoded by 903928.3.1125_21.peg or 903928.3.1640_20.peg or 903928.3.1702_16.peg or 903928.3.2705_21.peg or 903928.3.3390_21.peg or 903928.3.3454_21.peg or 903928.3.467_21.peg or 903928.3.593_21.peg or 903928.3.824_21.peg or 903928.3.838_21.peg or 903928.3.999_21.peg. KEGG R00734; MetaNetX MNXR105000.
- 3-(4-hydroxyphenyl)pyruvate + O2 → Carbon dioxide + homogentisate in the cytosol. 4-Hydroxyphenylpyruvate:Oxygen Oxidoreductase (EC 1.13.11.27), encoded by ACIN5021_RS21940. Rhea 16192; KEGG R02521; MetaNetX MNXR94843.
- 3-(4-hydroxyphenyl)pyruvate + Coenzyme A + Oxidized ferredoxin + proton ⇌ Carbon dioxide + Reduced ferredoxin + 4-Hydroxyphenylacetyl-CoA in the cytosol. indolepyruvate ferredoxin oxidoreductase (hydroxyphenylpyvurate) (EC 1.2.7.8), no gene assigned.
- 4-hydroxyphenylacetate + ATP + Coenzyme A ⇌ AMP + 4-Hydroxyphenylacetyl-CoA + Diphosphate in the cytosol. phenylacetate-CoA ligase (hydroxyphenylacetate) (EC 6.2.1.-), no gene assigned.
- Nicotinamide adenine dinucleotide + Prephenate → 3-(4-hydroxyphenyl)pyruvate + Carbon dioxide + Nicotinamide adenine dinucleotide - reduced in the cytosol. prephenate dehydrogenase (EC 1.3.1.12), encoded by 903928.3.615_23.peg. MetaNetX MNXR4402.
- Nicotinamide adenine dinucleotide phosphate + Prephenate → 3-(4-hydroxyphenyl)pyruvate + Carbon dioxide + Nicotinamide adenine dinucleotide phosphate - reduced in the cytosol. PrephenateNADP+ oxidoreductase(decarboxylating) (EC 1.3.1.13), encoded by ACIN5021_RS08110. MetaNetX MNXR4403.